Path2Models BMID000000140796: Nicotinate and nicotinamide metabolism
Organism: Synechococcus sp. (strain JA-3-3Ab)
17 reactions and 20 genes.
The model assigns no subsystems; reactions are grouped by the KEGG pathway of their KEGG reaction, so a group may be only a fragment of its pathway. Arrows are two-way because the pipeline did not curate directions.

1. L-aspartate:oxygen oxidoreductase, EC 1.4.3.16
   H(+) + hydrogen peroxide + Iminoaspartate <-> dioxygen + L-aspartate(1-)  (intracellular)
   Genes: CYA_0948 or MetaCyc_GHFX_941_MONOMER
   KEGG R00481

2. L-aspartate:NADP+ oxidoreductase (deaminating), EC 1.4.1.21
   H(+) + H(+) + Iminoaspartate + NADPH <-> L-aspartate(1-) + NADP(+)  (intracellular)
   Genes: CYA_0948
   KEGG R07407

3. L-aspartate:NAD+ oxidoreductase (deaminating), EC 1.4.1.21
   H(+) + H(+) + NADH(2-) + Iminoaspartate <-> L-aspartate(1-) + NAD(+)  (intracellular)
   Genes: CYA_0948
   KEGG R07410

4. Deamido-NAD+:L-glutamine amido-ligase (AMP-forming), EC 6.3.1.5, 6.3.5.1
   H2O + ATP + deamido-NAD(2-) + L-glutamine zwitterion <-> H(+) + diphosphate(3-) + AMP + NAD(+) + L-glutamate  (intracellular)
   Genes: CYA_0206 or MetaCyc_GHFX_204_MONOMER
   KEGG R00257

5. ATP:nicotinamide-nucleotide adenylyltransferase, EC 2.7.7.1, 2.7.7.18
   H(+) + ATP + beta-nicotinamide D-ribonucleotide <-> diphosphate(3-) + NAD(+)  (intracellular)
   Genes: CYA_0491
   KEGG R00137

6. ATP:NAD+ 2'-phosphotransferase, EC 2.7.1.23
   H(+) + NADP(+) + ADP <-> ATP + NAD(+)  (intracellular)
   Genes: CYA_0282 or CYA_2264 or MetaCyc_GHFX_280_MONOMER or MetaCyc_GHFX_2256_MONOMER
   KEGG R00104

7. deamido-NAD+:ammonia ligase (AMP-forming), EC 6.3.1.5, 6.3.5.1
   H(+) + diphosphate(3-) + AMP + NAD(+) <-> NH4(+) + ATP + deamido-NAD(2-)  (intracellular)
   Genes: CYA_0206 or MetaCyc_GHFX_204_MONOMER
   KEGG R00189

8. ATP:nicotinamide-nucleotide adenylyltransferase, EC 2.7.7.1, 2.7.7.18
   H(+) + nicotinate beta-D-ribonucleotide + ATP <-> diphosphate(3-) + deamido-NAD(2-)  (intracellular)
   Genes: CYA_0491 or MetaCyc_GHFX_488_MONOMER
   KEGG R03005

9. Nicotinate-nucleotide:pyrophosphate phosphoribosyltransferase (carboxylating), EC 2.4.2.19
   2 H(+) + 5-phosphoribosyl diphosphate + quinolinate(2-) <-> diphosphate(3-) + CO(2) + nicotinate beta-D-ribonucleotide  (intracellular)
   Genes: CYA_0945 or MetaCyc_GHFX_939_MONOMER
   KEGG R03348

10. Nicotinate D-ribonucleotide phosphohydrolase, EC 3.1.3.5
   nicotinate beta-D-ribonucleotide + H2O <-> beta-D-ribosylnicotinate + phosphate  (intracellular)
   Genes: CYA_0017 or CYA_0967
   KEGG R03346

11. Nicotinate D-ribonucleotide:diphosphate phosphoribosyltransferase, EC 2.4.2.11
   H(+) + nicotinate + 5-phosphoribosyl diphosphate <-> diphosphate(3-) + nicotinate beta-D-ribonucleotide  (intracellular)
   Genes: CYA_1521 or MetaCyc_GHFX_1513_MONOMER
   KEGG R01724

12. NADPH:NAD+ oxidoreductase, EC 1.6.1.1, 1.6.1.2
   NADPH + NAD(+) <-> NADH(2-) + NADP(+)  (intracellular)
   Genes: CYA_0282 or CYA_2264
   KEGG R00112

13. NADP+ 2'-phosphohydrolase, EC 3.1.3.-
   H2O + NADP(+) <-> NAD(+) + phosphate  (intracellular)
   KEGG R00118

14. NAD+ phosphohydrolase, EC 3.6.1.22, 3.6.1.9, 6.5.1.2
   H2O + NAD(+) <-> 2 H(+) + AMP + beta-nicotinamide D-ribonucleotide  (intracellular)
   Genes: MetaCyc_GHFX_1053_MONOMER
   KEGG R00103

15. Nicotinamide ribonucleotide phosphohydrolase, EC 3.1.3.5
   H2O + beta-nicotinamide D-ribonucleotide <-> beta-nicotinamide D-riboside + phosphate  (intracellular)
   Genes: CYA_0017 or CYA_0967 or MetaCyc_GHFX_1053_MONOMER
   KEGG R02323

16. N-ribosylnicotinamide ribohydrolase, EC 3.2.2.1, 3.2.2.3
   H(+) + nicotinamide + beta-D-ribose <-> beta-nicotinamide D-riboside + H2O  (intracellular)
   Genes: CYA_1903
   KEGG R01273

17. glycerone phosphate:iminosuccinate alkyltransferase (cyclizing), EC 2.5.1.72
   Iminoaspartate + glycerone phosphate <-> 2 H2O + quinolinate(2-) + phosphate  (intracellular)
   Genes: CYA_0946 or MetaCyc_GHFX_940_MONOMER
   KEGG R04292